Peptidoglycan biosynthesis in an organism or community that the file does not name
Subsystem of bin38.mdl (vicru93/Community-scale-metabolic-modelling-in-AD), a genome-scale metabolic model of an organism or community that the file does not name. It holds 6 reactions and 8 genes.
The model file names no subsystems; reactions are grouped by the subsystem or pathway that their identifiers have in BiGG, VMH, KEGG or MetaCyc, so a group may be only a fragment of its pathway.

1. UDP-N-acetylmuramoyl-L-alanyl-D-glutamyl-L-lysine:alanyl-D-alanine (rxn03141_c0), EC 6.3.2.10
   ATP + Ala-Ala + UDP-N-acetylmuramoyl-L-alanyl-gamma-D-glutamyl-L-lysine => ADP + Phosphate + H+ + UDPMurAc(oyl-L-Ala-D-gamma-Glu-L-Lys-D-Ala-D-Ala)  (cytosol)
   Genes: bin38_IDBA_re-assembly_contigs.fa_assembly.RAST.CDS.73 and bin38_IDBA_re-assembly_contigs.fa_assembly.RAST.CDS.73_mRNA
   Rhea 16086; KEGG R04573

2. UDPMurAc(oyl-L-Ala-D-gamma-Glu-L-Lys-D-Ala-D-Ala):undecaprenyl-phosphate phospho-N-acetylmuramoyl-pentapeptide-transferase (rxn03903_c0), EC 2.7.8.13
   Undecaprenylphosphate + UDPMurAc(oyl-L-Ala-D-gamma-Glu-L-Lys-D-Ala-D-Ala) <=> UMP + MurAc(oyl-L-Ala-D-gamma-Glu-L-Lys-D-Ala-D-Ala)-diphospho- undecaprenol  (cytosol)
   Genes: bin38_IDBA_re-assembly_contigs.fa_assembly.RAST.CDS.74 and bin38_IDBA_re-assembly_contigs.fa_assembly.RAST.CDS.74_mRNA
   KEGG R05629; MetaNetX MNXR109724, MNXR132731

3. UDP-N-acetylmuramoyl-L-alanyl-gamma-D-glutamyl-meso-2,6-diaminopimeloyl-D-alanyl-D-alanine:undecaprenyl-phosphate phospho-N-acetylmuramoyl-pentapeptide-transferase (rxn03904_c0), EC 2.7.8.13
   Undecaprenylphosphate + UDP-N-acetylmuramoyl-L-alanyl-D-glutamyl-6-carboxy-L-lysyl-D-alanyl- D-alanine <=> UMP + Undecaprenyl-diphospho-N-acetylmuramoyl-L-alanyl-D-glutamyl-meso-2-6-diaminopimeloyl-D-alanyl-D-alanine  (cytosol)
   Genes: bin38_IDBA_re-assembly_contigs.fa_assembly.RAST.CDS.74 and bin38_IDBA_re-assembly_contigs.fa_assembly.RAST.CDS.74_mRNA
   Rhea 28387, 28389; KEGG R05630; MetaNetX MNXR142080, MNXR139385

4. UDP-N-acetyl-D-glucosamine:undecaprenyl-diphospho-N-acetylmuramoyl-L-alanyl-gamma-D-glutamyl-meso-2,6-diaminopimeloyl-D-alanyl-D-alanine 4-beta-N-acetylglucosaminlytransferase (rxn03408_c0), EC 2.4.1.227
   UDP-N-acetylglucosamine + Undecaprenyl-diphospho-N-acetylmuramoyl-L-alanyl-D-glutamyl-meso-2-6-diaminopimeloyl-D-alanyl-D-alanine <=> UDP + Undecaprenyl-diphospho-N-acetylmuramoyl--N-acetylglucosamine-L-ala-D-glu-meso-2-6-diaminopimeloyl-D-ala-D-ala  (cytosol)
   Genes: bin38_IDBA_re-assembly_contigs.fa_assembly.RAST.CDS.1046_mRNA and bin38_IDBA_re-assembly_contigs.fa_assembly.RAST.CDS.1046
   Rhea 31230; KEGG R05032; MetaNetX MNXR105037, MNXR139325

5. UDP-N-acetyl-D-glucosamine:N-acetyl-alpha-D-muramyl(oyl-L-Ala-gamma-D-Glu-L-Lys-D-Ala-D-Ala)-diphosphoundecaprenol 4-beta-N-acetylglucosaminlytransferase (rxn03933_c0), EC 2.4.1.227
   UDP-N-acetylglucosamine + MurAc(oyl-L-Ala-D-gamma-Glu-L-Lys-D-Ala-D-Ala)-diphospho- undecaprenol <=> UDP + Undecaprenyl-diphospho-N-acetylmuramoyl-(N-acetylglucosamine)-L-alanyl-gamma-D-glutamyl-L-lysyl-D-alanyl-D-alanine  (cytosol)
   Genes: bin38_IDBA_re-assembly_contigs.fa_assembly.RAST.CDS.1046_mRNA and bin38_IDBA_re-assembly_contigs.fa_assembly.RAST.CDS.1046
   Rhea 23195; KEGG R05662; MetaNetX MNXR105036

6. Undecaprenyl-diphosphate phosphohydrolase (rxn03901_c0), EC 3.6.1.27
   H2O + Bactoprenyl diphosphate => Phosphate + 2 H+ + Undecaprenylphosphate  (cytosol)
   Genes: bin38_IDBA_re-assembly_contigs.fa_assembly.RAST.CDS.1148 and bin38_IDBA_re-assembly_contigs.fa_assembly.RAST.CDS.1148_mRNA
   Rhea 28097, 28095; KEGG R05627; MetaNetX MNXR109723, MNXR134586

Genes: bin38_IDBA_re-assembly_contigs.fa_assembly.RAST.CDS.1046_mRNA, bin38_IDBA_re-assembly_contigs.fa_assembly.RAST.CDS.1046, bin38_IDBA_re-assembly_contigs.fa_assembly.RAST.CDS.74, bin38_IDBA_re-assembly_contigs.fa_assembly.RAST.CDS.74_mRNA, bin38_IDBA_re-assembly_contigs.fa_assembly.RAST.CDS.73, bin38_IDBA_re-assembly_contigs.fa_assembly.RAST.CDS.73_mRNA, bin38_IDBA_re-assembly_contigs.fa_assembly.RAST.CDS.1148, bin38_IDBA_re-assembly_contigs.fa_assembly.RAST.CDS.1148_mRNA